A KEGG organism pathway
Organism: Moraxella cuniculi (Prokaryotes > Bacteria > other Gammaproteobacteria > Moraxella)
Genes are placed on KEGG's reference pathway by orthology. The organism may not use every step.

[Reactions]
- Sulfite => Hydrogen sulfide. Hydrogen sulfide + 3 NADP+ + 3 H2O <=> Sulfite + 3 NADPH + 3 H+ (R00858, EC 1.8.1.2). Catalysed by sulfite reductase (NADPH) hemoprotein beta-component: sir (NCTC10297_01192).
- Hydrogen sulfide => L-Cysteine. O-Acetyl-L-serine + Hydrogen sulfide <=> L-Cysteine + Acetate (R00897, EC 2.5.1.47). Catalysed by cysteine synthase: cysK (NCTC10297_00387).

Name of this pathway: Sulfur cycle - Moraxella cuniculi
KEGG pathway mcun01320
Class: Pathway map

[Modules complete in this genome]
- Cysteine biosynthesis, serine => cysteine (M00021)
